One subsystem of KBase model GCF_000344785.1, a genome-scale metabolic model of Corynebacterium callunae DSM 20147: 5 reactions and 4 genes.
The model file names no subsystems; reactions are grouped by the subsystem or pathway that their identifiers have in BiGG, VMH, KEGG or MetaCyc, so a group may be only a fragment of its pathway.

1. dTTP:alpha-D-glucose-1-phosphate thymidylyltransferase, EC 2.7.7.24
   Glucose-1-phosphate + TTP <=> PPi + dTDPglucose  (cytosol)
   Genes: H924_RS01515

2. dTDPglucose 4,6-hydro-lyase, EC 4.2.1.46
   dTDPglucose => H2O + dTDP-4-oxo-6-deoxy-D-glucose  (cytosol)
   Genes: H924_RS01525

3. dTDP-4-dehydro-6-deoxy-D-glucose 3,5-epimerase, EC 5.1.3.13
   dTDP-4-oxo-6-deoxy-D-glucose <=> dTDP-4-oxo-L-rhamnose  (cytosol)
   Genes: H924_RS01520

4. dTDP-6-deoxy-L-mannose:NADP+ 4-oxidoreductase, EC 1.1.1.133
   NADP + dTDP-rhamnose <=> NADPH + H+ + dTDP-4-oxo-L-rhamnose  (cytosol)
   Genes: H924_RS01520

5. 1D-myo-Inositol 3-phosphate phosphohydrolase, EC 3.1.3.25
   H2O + Inositol 3-phosphate => Phosphate + L-Inositol  (cytosol)
   Genes: H924_RS08095

Genes: H924_RS01520, H924_RS01525, H924_RS01515, H924_RS08095

Subsystem: Streptomycin biosynthesis